# Cardiolipin Biosynthesis CL(18:1(11Z)/16:0/22:6(4Z,7Z,10Z,13Z,16Z,19Z)/18:1(11Z)) (SMP0093925, PW094946)

Organism: Rattus norvegicus
Category: Metabolic

## Description
Cardiolipin (CL) is an important component of the inner mitochondrial membrane where it constitutes about 20% of the total lipid composition. It is essential for the optimal function of numerous enzymes that are involved in mitochondrial energy metabolism (Wikipedia). Cardiolipin biosynthesis occurs mainly in the mitochondria, but there also exists an alternative synthesis route for CDP-diacylglycerol that takes place in the endoplasmic reticulum. This second route may supplement this pathway. All membrane-localized enzymes are coloured dark green in the image. First, dihydroxyacetone phosphate (or glycerone phosphate) from glycolysis is used by the cytosolic enzyme glycerol-3-phosphate dehydrogenase [NAD(+)] to synthesize sn-glycerol 3-phosphate. Second, the mitochondrial outer membrane enzyme glycerol-3-phosphate acyltransferase esterifies an acyl-group to the sn-1 position of sn-glycerol 3-phosphate to form 1-acyl-sn-glycerol 3-phosphate (lysophosphatidic acid or LPA). Third, the enzyme 1-acyl-sn-glycerol-3-phosphate acyltransferase converts LPA into phosphatidic acid (PA or 1,2-diacyl-sn-glycerol 3-phosphate) by esterifying an acyl-group to the sn-2 position of the glycerol backbone. PA is then transferred to the inner mitochondrial membrane to continue cardiolipin synthesis. Fourth, magnesium-dependent phosphatidate cytidylyltransferase catalyzes the conversion of PA into CDP-diacylglycerol. Fifth, CDP-diacylglycerol--glycerol-3-phosphate 3-phosphatidyltransferase synthesizes phosphatidylglycerophosphate (PGP). Sixth, phosphatidylglycerophosphatase and protein-tyrosine phosphatase dephosphorylates PGP to form phosphatidylglycerol (PG). Last, cardiolipin synthase catalyzes the synthesis of cardiolipin by transferring a phosphatidyl group from a second CDP-diacylglycerol to PG. It requires a divalent metal cation cofactor.

## Reactions and transport
1. NADH + Dihydroxyacetone phosphate + Hydrogen Ion => NAD + Glycerol 3-phosphate; enzyme: Glycerol-3-phosphate dehydrogenase [NAD(+)], cytoplasmic (Gpd1l)
2. Glycerol 3-phosphate + cis-Vaccenoyl-CoA => Coenzyme A + LPA(18:1(11Z)/0:0); enzyme: Glycerol-3-phosphate acyltransferase 2, mitochondrial (Gpat2)
3. Palmityl-CoA + LPA(18:1(11Z)/0:0) => Coenzyme A + PA(18:1(11Z)/16:0); enzyme: 1-acylglycerol-3-phosphate O-acyltransferase 1
4. Transport: PA(18:1(11Z)/16:0) [Mitochondrial Outer Membrane] => PA(18:1(11Z)/16:0) [Mitochondrial Inner Membrane]
5. Cytidine triphosphate + PA(18:1(11Z)/16:0) => CDP-DG(18:1(11Z)/16:0) + Pyrophosphate; enzyme: Phosphatidate cytidylyltransferase (Cds2); EC 2.7.7.41
6. CDP-DG(18:1(11Z)/16:0) + Glycerol 3-phosphate => Cytidine monophosphate + PGP(18:1(11Z)/16:0); enzyme: CDP-diacylglycerol--glycerol-3-phosphate 3-phosphatidyltransferase (Pgs1); EC 2.7.8.5
7. Water + PGP(18:1(11Z)/16:0) => PG(18:1(11Z)/16:0) + Phosphate; enzyme: Phosphatidylglycerophosphatase and protein-tyrosine phosphatase 1 (Ptpmt1)
8. PG(18:1(11Z)/16:0) + CDP-DG(22:6(4Z,7Z,10Z,13Z,16Z,19Z)/18:1(11Z)) => Cytidine monophosphate + CL(18:1(11Z)/16:0/22:6(4Z,7Z,10Z,13Z,16Z,19Z)/18:1(11Z)); enzyme: Cardiolipin synthase (CMP-forming) (Crls1)

## Linked pathways
Glycolysis via Dihydroxyacetone phosphate

## Proteins
Phosphatidate cytidylyltransferase (Cds2, G3V8W2); Phosphatidylglycerophosphatase and protein-tyrosine phosphatase 1 (Ptpmt1, G3V7B6); CDP-diacylglycerol--glycerol-3-phosphate 3-phosphatidyltransferase (Pgs1, D4A5W8); Cardiolipin synthase (CMP-forming) (Crls1, Q5U2V5); Glycerol-3-phosphate dehydrogenase [NAD(+)] (Gpd1l, D3ZAP9); Glycerol-3-phosphate acyltransferase 2, mitochondrial (Gpat2, D3ZI76); 1-acylglycerol-3-phosphate O-acyltransferase 1

## Metabolites
CDP-DG(18:1(11Z)/16:0); CDP-DG(22:6(4Z,7Z,10Z,13Z,16Z,19Z)/18:1(11Z)); CL(18:1(11Z)/16:0/22:6(4Z,7Z,10Z,13Z,16Z,19Z)/18:1(11Z)); Coenzyme A; Cytidine monophosphate; Cytidine triphosphate; Dihydroxyacetone phosphate; Glycerol 3-phosphate; Hydrogen Ion; LPA(18:1(11Z)/0:0); NAD; NADH; PA(18:1(11Z)/16:0); PG(18:1(11Z)/16:0); PGP(18:1(11Z)/16:0); Palmityl-CoA; Phosphate; Pyrophosphate; Water; cis-Vaccenoyl-CoA